Purine metabolism in an organism or community that the file does not name
Subsystem of FSW8-bin-3 (celawson87/reverseEcology), a genome-scale metabolic model of an organism or community that the file does not name. It holds 24 reactions and 31 genes.
The model file names no subsystems; reactions are grouped by the subsystem or pathway that their identifiers have in BiGG, VMH, KEGG or MetaCyc, so a group may be only a fragment of its pathway.

- PRPP + HYXN → PPi + H+ + IMP in the cytosol. IMP diphosphate phospho D ribosyltransferase (EC 2.4.2.8), encoded by FSW8-bin-3_CDS_1901.
- GTP + L-Aspartate + IMP → Phosphate + GDP + 2 H+ + Adenylosuccinate in the cytosol. IMP:L-aspartate ligase (GDP-forming) (EC 6.3.4.4), encoded by FSW8-bin-3_CDS_2054.
- Adenylosuccinate ⇌ AMP + Fumarate in the cytosol. N6 1 2 dicarboxyethylAMP AMP lyase fumarate forming (EC 4.3.2.2), encoded by (FSW8-bin-3_CDS_2056 or FSW8-bin-3_CDS_2658) or (FSW8-bin-3_CDS_2658 or FSW8-bin-3_CDS_2056).
- SAICAR ⇌ H+ + Fumarate + AICAR in the cytosol. 1 5 Phosphoribosyl 5 amino 4 N succinocarboxamide imidazole AMP lyase (EC 4.3.2.2), encoded by (FSW8-bin-3_CDS_2658 or FSW8-bin-3_CDS_2056) or (FSW8-bin-3_CDS_2056 or FSW8-bin-3_CDS_2658).
- 10-Formyltetrahydrofolate + AICAR ⇌ Tetrahydrofolate + FAICAR in the cytosol. 10 Formyltetrahydrofolate 5 phosphoribosyl 5 amino 4 imidazolecarboxamide formyltransferase (EC 2.1.2.3), encoded by FSW8-bin-3_CDS_1867 and FSW8-bin-3_CDS_1867.
- 10-Formyltetrahydrofolate + GAR ⇌ H+ + Tetrahydrofolate + N-Formyl-GAR in the cytosol. 10 Formyltetrahydrofolate 5 phosphoribosylglycinamide formyltransferase (EC 2.1.2.2), encoded by FSW8-bin-3_CDS_1866 or FSW8-bin-3_CDS_1866.
- H2O + ATP + L-Glutamine + N-Formyl-GAR → ADP + Phosphate + L-Glutamate + H+ + 5'-Phosphoribosylformylglycinamidine in the cytosol. 5 Phosphoribosylformylglycinamide L glutamine amido ligase ADP forming (EC 6.3.5.3), encoded by FSW8-bin-3_CDS_2656 and FSW8-bin-3_CDS_2655 and (FSW8-bin-3_CDS_2654 or FSW8-bin-3_CDS_2653).
- H2O + IMP ⇌ FAICAR in the cytosol. IMP 1,2-hydrolase (decyclizing) (EC 2.1.2.3, 3.5.4.10), encoded by FSW8-bin-3_CDS_1867 and FSW8-bin-3_CDS_1867.
- H2O + NAD + IMP ⇌ NADH + H+ + XMP in the cytosol. IMP:NAD+ oxidoreductase (EC 1.1.1.205), encoded by FSW8-bin-3_CDS_1877 or FSW8-bin-3_CDS_1857.
- H2O + ATP + L-Glutamine + XMP → PPi + AMP + L-Glutamate + 3 H+ + GMP in the cytosol. Xanthosine-5'-phosphate:L-glutamine amido-ligase (AMP-forming) (EC 6.3.5.2), encoded by FSW8-bin-3_CDS_1859.
- H+ + 5'-Phosphoribosyl-4-carboxy-5-aminoimidazole → CO2 + AIR in the cytosol. 1-(5-Phospho-D-ribosyl)-5-amino-4-imidazolecarboxylate carboxy-lyase (EC 4.1.1.21), encoded by (FSW8-bin-3_CDS_3052 and FSW8-bin-3_CDS_3053) or FSW8-bin-3_CDS_3053 or FSW8-bin-3_CDS_3052.
- H2O + Adenosine ⇌ D-Ribose + Adenine in the cytosol. Adenosine ribohydrolase (EC 3.2.2.1, 3.2.2.7, 3.2.2.8), encoded by FSW8-bin-3_CDS_2763.
- H2O + L-Glutamine + PRPP → PPi + L-Glutamate + H+ + 5-Phosphoribosylamine in the cytosol. 5 phosphoribosylamine diphosphate phospho alpha D ribosyltransferase glutamate amidating (EC 2.4.2.14), encoded by FSW8-bin-3_CDS_2651 or FSW8-bin-3_CDS_2143.
- ATP + Glycine + 5-Phosphoribosylamine → ADP + Phosphate + H+ + GAR in the cytosol. 5-Phospho-D-ribosylamine:glycine ligase (ADP-forming) (EC 6.3.4.13), encoded by FSW8-bin-3_CDS_2055 or FSW8-bin-3_CDS_2659.
- H2O + dGTP ⇌ Deoxyguanosine + Triphosphate in the cytosol. dGTP triphosphohydrolase (EC 3.1.5.1), encoded by FSW8-bin-3_CDS_2086.
- PRPP + Guanine → PPi + H+ + GMP in the cytosol. GMP diphosphate 5 phospho alpha D ribosyltransferase (EC 2.4.2.22, 2.4.2.7, 2.4.2.8), encoded by FSW8-bin-3_CDS_1901 or (FSW8-bin-3_CDS_2404 or FSW8-bin-3_CDS_1712).
- ATP + L-Aspartate + 5'-Phosphoribosyl-4-carboxy-5-aminoimidazole → ADP + Phosphate + H+ + SAICAR in the cytosol. 1 5 Phosphoribosyl 5 amino 4 carboxyimidazole L aspartate ligase ADP forming (EC 6.3.2.6), encoded by FSW8-bin-3_CDS_2657.
- ATP + GTP ⇌ AMP + 2 H+ + Guanosine 5'-triphosphate,3'-diphosphate in the cytosol. ATP GTP 3 diphosphotransferase (EC 2.7.6.5), encoded by FSW8-bin-3_CDS_1936 or FSW8-bin-3_CDS_1934 or FSW8-bin-3_CDS_1935.
- ATP + Adenosine ⇌ ADP + AMP + H+ in the cytosol. ATP:adenosine 5'-phosphotransferase (EC 2.7.1.20, 2.7.1.74), encoded by FSW8-bin-3_CDS_2783 or FSW8-bin-3_CDS_2733.
- H2O + 5-Hydroxyisourate → H+ + 5-Hydroxy-2-oxo-4-ureido-2,5-dihydro-1H-imidazole-5-carboxylate in the cytosol. 5-Hydroxyisourate amidohydrolase (EC 3.5.2.17), encoded by FSW8-bin-3_CDS_2891.
- H2O + H+ + Guanine → NH3 + XAN in the cytosol. Guanine aminohydrolase (EC 3.5.4.3), encoded by FSW8-bin-3_CDS_2628.
- PRPP + XAN → PPi + H+ + XMP in the cytosol. XMP:pyrophosphate phosphoribosyltransferase (EC 2.4.2.22, 2.4.2.8), encoded by FSW8-bin-3_CDS_1901 or (FSW8-bin-3_CDS_1712 or FSW8-bin-3_CDS_2404).
- H2O + H+ + Deoxyadenosine → NH3 + Deoxyinosine in the cytosol. Deoxyadenosine aminohydrolase (EC 3.5.4.4), encoded by FSW8-bin-3_CDS_2628.
- H2O + H+ + Adenosine → NH3 + Inosine in the cytosol. Adenosine aminohydrolase (EC 3.5.4.4), encoded by FSW8-bin-3_CDS_2628.

Genes: FSW8-bin-3_CDS_1901, FSW8-bin-3_CDS_2056, FSW8-bin-3_CDS_2658, FSW8-bin-3_CDS_3052, FSW8-bin-3_CDS_3053, FSW8-bin-3_CDS_1859, FSW8-bin-3_CDS_2763, FSW8-bin-3_CDS_2651, FSW8-bin-3_CDS_2143, FSW8-bin-3_CDS_2054, FSW8-bin-3_CDS_2086, FSW8-bin-3_CDS_2404, FSW8-bin-3_CDS_1712, FSW8-bin-3_CDS_2657, FSW8-bin-3_CDS_1867, FSW8-bin-3_CDS_2055, FSW8-bin-3_CDS_2659, FSW8-bin-3_CDS_1936, FSW8-bin-3_CDS_1934, FSW8-bin-3_CDS_1935, FSW8-bin-3_CDS_1877, FSW8-bin-3_CDS_1857, FSW8-bin-3_CDS_2656, FSW8-bin-3_CDS_2655, FSW8-bin-3_CDS_2654, FSW8-bin-3_CDS_2653, FSW8-bin-3_CDS_2783, FSW8-bin-3_CDS_2733, FSW8-bin-3_CDS_2891, FSW8-bin-3_CDS_2628, FSW8-bin-3_CDS_1866